AGORA2 Escherichia coli TA007, a genome-scale metabolic model of Escherichia coli TA007: subsystems with one or two reactions

Carbon fixation pathways in prokaryotes
- 3-hydroxypropanoyl-CoA(4-) <-> H2O + acryloyl-CoA(4-) in the cytosol. 3-Hydroxypropionyl-CoA hydro-lyase, encoded by ERHG_RS09280 or ERHG_RS02550.

Benzoate degradation
- CoA + 3-Oxoadipyl-CoA -> Acetyl-CoA + Succinyl-CoA in the cytosol. 3-oxoadipyl-CoA thiolase (EC 2.3.1.174), no gene assigned.

Aminobenzoate degradation
- 4-nitrophenyl phosphate(2-) + H2O -> H+ + phosphate + 4-Hydroxynitrobenzene, p-Nitrophenol in the cytosol. 4-Nitrophenyl phosphate phosphohydrolase (EC 3.1.3.1, 3.1.3.2, 3.1.3.41), encoded by ERHG_RS15805.
- Benzamide + H2O -> benzoate + Ammonium in the cytosol. Acylamide aminohydrolase (EC 3.5.1.4), encoded by ERHG_RS16500.

Beta-alanine metabolism
- 4-Aminobutanal + H2O + NAD+ -> 4-Aminobutanoate + 2 H+ + NADH in the cytosol. Aminobutyraldehyde Dehydrogenase (EC 1.2.1.-, 1.2.1.19, 1.2.1.3), encoded by ERHG_RS21720.
- L-aspartate + H+ -> beta-alanine + CO2 in the cytosol. Aspartate 1-Decarboxylase (EC 4.1.1.11, 4.1.1.15), encoded by 656429.3.3433.peg.

Transport, extracellular
- Benzamide [extracellular space] <-> Benzamide [periplasm]. Benzamide diffusion extracellular to periplasm, no gene assigned.

Biosynthesis of siderophore group nonribosomal peptides
- H2O + Isochorismate -> 2,3-Dihydro-2,3-dihydroxybenzoate + Pyruvate in the cytosol. isochorismatase (EC 3.3.2.1), encoded by ERHG_RS14885 or ERHG_RS02445.
- 2,3-Dihydro-2,3-dihydroxybenzoate + NAD+ <-> 2,3-Dihydroxybenzoate + H+ + NADH in the cytosol. 2,3-dihydro-2,3-dihydroxybenzoate dehydrogenase (EC 1.3.1.28), encoded by ERHG_RS14880.

Nucleotide sugar metabolism
- dTTP + D-Glucose 1-phosphate + H+ -> dTDP-glucose(2-) + Diphosphate in the cytosol. Glucose-1-Phosphate Thymidylyltransferase (EC 2.7.7.24), encoded by ERHG_RS30530 or ERHG_RS15900 or ERHG_RS18010.
- dTDP-glucose(2-) -> dTDP-4-dehydro-6-deoxy-alpha-D-glucose(2-) + H2O in the cytosol. DTDPglucose 4, 6-Dehydratase (EC 4.2.1.46), encoded by ERHG_RS18015 or ERHG_RS30535.

Heparan sulfate degradation
- H2O + Lactulose -> D-Fructose + D-Galactose in the cytosol. B-galactosidase (Lactulose), encoded by 656429.3.1712_12.peg.

tRNA Charging
- L-Glutamyl-tRNA(Glu) + H+ + NADPH -> L-Glutamate 1-semialdehyde + NADP+ + tRNA (Glu) in the cytosol. glutamyl-tRNA reductase (EC 1.2.1.70), encoded by ERHG_RS20780.
- ATP + L-glutamate + tRNA (Glu) -> AMP + L-Glutamyl-tRNA(Glu) + Diphosphate in the cytosol. Glutamyl-tRNA synthetase (EC 6.1.1.17), encoded by ERHG_RS09475.

Miscellaneous
- CO2 + H2O <-> H+ + Bicarbonate in the cytosol. Carboxylic Acid Dissociation (EC 4.2.1.1), encoded by ERHG_RS16000 or ERHG_RS08470.

Squalene and cholesterol synthesis
- Isopentenyl diphosphate <-> Dimethylallyl diphosphate in the cytosol. Isopentenyl-Diphosphate D-Isomerase (EC 5.3.3.2), encoded by ERHG_RS12890.

Oxidative phosphorylation
- H2O + Diphosphate -> H+ + 2 phosphate in the cytosol. Inorganic Diphosphatase (EC 3.6.1.1), encoded by ERHG_RS07860.

Lipoate metabolism
- ATP + Lipoate <-> lipoyl-AMP(1-) + Diphosphate in the cytosol. RE1944 (EC 2.3.1.65), encoded by ERHG_RS30360 or ERHG_RS30365.

Selenoamino acid metabolism
- ATP + H2O + Selenide -> AMP + phosphate + Selenophosphate in the cytosol. Selenophosphate Synthase (EC 2.7.9.3), encoded by ERHG_RS16685.

Naphthalene degradation
- Naphthyl-2-methyl-succinic acid + Succinyl-CoA <-> Naphthyl-2-methyl-succinyl-CoA + Succinate in the cytosol. Acetyl-CoA:acetoacetyl-CoA transferase, alpha subunit (EC 2.8.3.8) (EC 2.8.3.-), encoded by (ERHG_RS18865 or ERHG_RS23050) and (ERHG_RS23050 or ERHG_RS18860).